A KEGG organism pathway
Organism: Mycobacterium sp. EPa45 (Prokaryotes > Bacteria > Actinomycetota > Mycobacterium)
Derived from the reference map by orthology, which does not show that the pathway is active here.

## Reaction sequence 1
1) beta-D-Glucose 6-phosphate => D-Glucono-1,5-lactone 6-phosphate. beta-D-Glucose 6-phosphate + NADP+ <=> D-Glucono-1,5-lactone 6-phosphate + NADPH + H+ (R02736, EC 1.1.1.363, 1.1.1.49). Catalysed by glucose-6-phosphate 1-dehydrogenase: AB431_18375, AB431_13450. Alternatively: beta-D-Glucose 6-phosphate + NAD+ <=> D-Glucono-1,5-lactone 6-phosphate + NADH + H+ (R10907, EC 1.1.1.363). Catalysed by glucose-6-phosphate 1-dehydrogenase: AB431_18375, AB431_13450.
2) D-Glucono-1,5-lactone 6-phosphate => 6-Phospho-D-gluconate. D-Glucono-1,5-lactone 6-phosphate + H2O <=> 6-Phospho-D-gluconate (R02035, EC 3.1.1.31). Catalysed by 6-phosphogluconolactonase: AB431_13440.
3) 6-Phospho-D-gluconate => D-Ribulose 5-phosphate. 6-Phospho-D-gluconate + NADP+ <=> D-Ribulose 5-phosphate + CO2 + NADPH + H+ (R01528, EC 1.1.1.44). Catalysed by 6-phosphogluconate dehydrogenase: AB431_00015, AB431_16970, AB431_18370. Alternatively: 6-Phospho-D-gluconate + NAD+ <=> D-Ribulose 5-phosphate + CO2 + NADH + H+ (R10221, EC 1.1.1.343). Catalysed by 6-phosphogluconate dehydrogenase: AB431_00015, AB431_16970, AB431_18370.
4) D-Ribulose 5-phosphate <=> D-Xylulose 5-phosphate (R01529, EC 5.1.3.1). Catalysed by ribulose-phosphate 3-epimerase: AB431_13295.
5) From the product of step 3: D-Ribulose 5-phosphate <=> D-Ribose 5-phosphate. D-Ribose 5-phosphate <=> D-Ribulose 5-phosphate (R01056, EC 5.3.1.6). Catalysed by ribose 5-phosphate isomerase B: AB431_20610.
6) D-Ribose 5-phosphate + D-Xylulose 5-phosphate <=> Sedoheptulose 7-phosphate + D-Glyceraldehyde 3-phosphate. Sedoheptulose 7-phosphate + D-Glyceraldehyde 3-phosphate <=> D-Ribose 5-phosphate + D-Xylulose 5-phosphate (R01641, EC 2.2.1.1). Catalysed by transketolase: AB431_13460.
7) Sedoheptulose 7-phosphate + D-Glyceraldehyde 3-phosphate <=> D-Erythrose 4-phosphate + D-Fructose 6-phosphate (R08575, EC 2.2.1.2). Catalysed by transaldolase: AB431_13455.
8) D-Erythrose 4-phosphate + D-Xylulose 5-phosphate <=> D-Fructose 6-phosphate + D-Glyceraldehyde 3-phosphate. D-Fructose 6-phosphate + D-Glyceraldehyde 3-phosphate <=> D-Erythrose 4-phosphate + D-Xylulose 5-phosphate (R01067, EC 2.2.1.1). Catalysed by transketolase: AB431_13460.
9) D-Fructose 6-phosphate <=> alpha-D-Glucose 6-phosphate. alpha-D-Glucose 6-phosphate <=> D-Fructose 6-phosphate (R13199, EC 5.3.1.9). Catalysed by glucose-6-phosphate isomerase: AB431_24125.
10) alpha-D-Glucose 6-phosphate <=> beta-D-Glucose 6-phosphate (R02739, EC 5.3.1.9). Catalysed by glucose-6-phosphate isomerase: AB431_24125.

## Reaction sequence 2 (genes listed for only part of it)
1) D-Ribulose 5-phosphate + Formaldehyde <=> D-arabino-Hex-3-ulose 6-phosphate. Reaction R05338. No gene is listed for this step.
2) D-arabino-Hex-3-ulose 6-phosphate <=> D-Fructose 6-phosphate. Reaction R05339. No gene is listed for this step.
3) D-Fructose 6-phosphate => D-Fructose 1,6-bisphosphate. ATP + D-Fructose 6-phosphate <=> ADP + D-Fructose 1,6-bisphosphate (R00756, EC 2.7.1.11). Catalysed by 6-phosphofructokinase 2: AB431_21285; ATP-dependent phosphofructokinase / diphosphate-dependent phosphofructokinase: AB431_10270.
4) D-Fructose 1,6-bisphosphate <=> D-Glyceraldehyde 3-phosphate. D-Fructose 1,6-bisphosphate <=> Glycerone phosphate + D-Glyceraldehyde 3-phosphate (R01068, EC 4.1.2.13). Catalysed by fructose-bisphosphate aldolase, class I: AB431_07060; fructose-bisphosphate aldolase, class II: AB431_02965.

## Further reactions
D-Ribose 5-phosphate <=> 5-Phospho-alpha-D-ribose 1-diphosphate. ATP + D-Ribose 5-phosphate <=> AMP + 5-Phospho-alpha-D-ribose 1-diphosphate (R01049, EC 2.7.6.1). Catalysed by ribose-phosphate pyrophosphokinase: AB431_23585.
D-Xylulose 5-phosphate => D-Glyceraldehyde 3-phosphate. D-Xylulose 5-phosphate + Orthophosphate <=> Acetyl phosphate + D-Glyceraldehyde 3-phosphate + H2O (R01621, EC 4.1.2.9). Catalysed by xylulose-5-phosphate/fructose-6-phosphate phosphoketolase: AB431_16850.
D-Fructose 6-phosphate <=> D-Fructose 1,6-bisphosphate. Diphosphate + D-Fructose 6-phosphate <=> Orthophosphate + D-Fructose 1,6-bisphosphate (R00764, EC 2.7.1.90). Catalysed by ATP-dependent phosphofructokinase / diphosphate-dependent phosphofructokinase: AB431_10270.
D-Fructose 1,6-bisphosphate => D-Fructose 6-phosphate. D-Fructose 1,6-bisphosphate + H2O <=> D-Fructose 6-phosphate + Orthophosphate (R00762, EC 3.1.3.11). Catalysed by fructose-1,6-bisphosphatase II: AB431_06380.
alpha-D-Glucose 6-phosphate <=> beta-D-Fructose 6-phosphate (R02740, EC 5.3.1.9). Catalysed by glucose-6-phosphate isomerase: AB431_24125.
D-Gluconic acid => 6-Phospho-D-gluconate. ATP + D-Gluconic acid <=> ADP + 6-Phospho-D-gluconate (R01737, EC 2.7.1.12). Catalysed by gluconokinase: AB431_14895.
D-Glucono-1,5-lactone => D-Gluconic acid. D-Glucono-1,5-lactone + H2O <=> D-Gluconic acid (R01519, EC 3.1.1.17). Catalysed by gluconolactonase: AB431_25670.
D-Ribose <=> D-Ribose 5-phosphate. ATP + D-Ribose <=> ADP + D-Ribose 5-phosphate (R01051, EC 2.7.1.15). Catalysed by ribokinase: AB431_20210.
alpha-D-Ribose 1-phosphate <=> D-Ribose 5-phosphate (R01057, EC 5.4.2.2). Catalysed by phosphoglucomutase: AB431_09150.
beta-D-Glucose <=> D-Glucono-1,5-lactone. beta-D-Glucose + NAD+ <=> D-Glucono-1,5-lactone + NADH + H+ (R01520, EC 1.1.1.47). Catalysed by glucose 1-dehydrogenase: AB431_25680.
beta-D-Glucose <=> D-Glucono-1,5-lactone. beta-D-Glucose + NADP+ <=> D-Glucono-1,5-lactone + NADPH + H+ (R01521, EC 1.1.1.47). Catalysed by glucose 1-dehydrogenase: AB431_25680.
2-Deoxy-D-ribose 5-phosphate <=> D-Glyceraldehyde 3-phosphate. 2-Deoxy-D-ribose 5-phosphate <=> D-Glyceraldehyde 3-phosphate + Acetaldehyde (R01066, EC 4.1.2.4). Catalysed by deoxyribose-phosphate aldolase: AB431_03715.
Deoxyribose <=> 2-Deoxy-D-ribose 5-phosphate. 2-Deoxy-D-ribose 5-phosphate + ADP <=> Deoxyribose + ATP (R02750, EC 2.7.1.15). Catalysed by ribokinase: AB431_20210.

## Other genes on the map
AB431_11095: theronine dehydrogenase [K22969; EC 1.1.1.47]

The pathway described above: Pentose phosphate pathway - Mycobacterium sp. EPa45
KEGG pathway mye00030
Class: Metabolism > Carbohydrate metabolism

## Modules complete in this genome
Pentose phosphate pathway (Pentose phosphate cycle) (M00004)
PRPP biosynthesis, ribose-5P => PRPP (M00005)
Pentose phosphate pathway, oxidative phase, glucose-6P => ribulose-5P (M00006)
Pentose phosphate pathway, non-oxidative phase, fructose-6P => ribose-5P (M00007)
